Nicotinate and nicotinamide metabolism in Tenacibaculum dicentrarchi
Subsystem of KBase model GCF_001483385.1, a genome-scale metabolic model of Tenacibaculum dicentrarchi. It holds 11 reactions and 9 genes.
The model file names no subsystems; reactions are grouped by the subsystem or pathway that their identifiers have in BiGG, VMH, KEGG or MetaCyc, so a group may be only a fragment of its pathway.

1. ATP:NAD+ 2'-phosphotransferase, EC 2.7.1.23
   ATP + NAD <=> NADP + ADP + H+  (cytosol)
   Genes: AUW17_RS02040
   KEGG R00104

2. Nicotinate D-ribonucleotide phosphohydrolase, EC 3.1.3.5
   H2O + Nicotinate ribonucleotide => Phosphate + Nicotinate D-ribonucleoside  (cytosol)
   Genes: AUW17_RS06755
   KEGG R03346

3. Nicotinate D-ribonucleoside:orthophosphate ribosyltransferase, EC 2.4.2.1
   Phosphate + Nicotinate D-ribonucleoside <=> H+ + Niacin + Ribose 1-phosphate  (cytosol)
   Genes: AUW17_RS11390 and AUW17_RS05805
   KEGG R02295

4. Nicotinate D-ribonucleotide:diphosphate phosphoribosyltransferase, EC 2.4.2.11
   PRPP + Niacin => PPi + Nicotinate ribonucleotide  (cytosol)
   KEGG R01724

5. ATP:nicotinamide-nucleotide adenylyltransferase, EC 2.7.7.1, 2.7.7.18
   ATP + Nicotinate ribonucleotide <=> PPi + Deamido-NAD  (cytosol)
   Genes: AUW17_RS11030
   KEGG R03005

6. deamido-NAD+:ammonia ligase (AMP-forming), EC 6.3.1.5, 6.3.5.1
   ATP + NH3 + Deamido-NAD => NAD + PPi + AMP + 2 H+  (cytosol)
   Genes: AUW17_RS02090
   KEGG R00189

7. N-Ribosylnicotinamide:orthophosphate ribosyltransferase, EC 2.4.2.1
   Phosphate + N-Ribosylnicotinamide <=> H+ + Nicotinamide + Ribose 1-phosphate  (cytosol)
   Genes: AUW17_RS11390 and AUW17_RS05805
   KEGG R02294

8. nicotinamide-D-ribonucleotide:diphosphate phospho-alpha-D-ribosyltransferase, EC 2.4.2.12
   PPi + Nicotinamide ribonucleotide <=> PRPP + Nicotinamide  (cytosol)
   Genes: AUW17_RS09470
   KEGG R01271

9. Nicotinate-nucleotide:pyrophosphate phosphoribosyltransferase (carboxylating), EC 2.4.2.19
   H+ + PRPP + Quinolinate => CO2 + PPi + Nicotinate ribonucleotide  (cytosol)
   Genes: AUW17_RS04250
   KEGG R03348

10. Nicotinamide ribonucleotide phosphohydrolase, EC 3.1.3.5
   H2O + Nicotinamide ribonucleotide => Phosphate + N-Ribosylnicotinamide  (cytosol)
   Genes: AUW17_RS06755
   KEGG R02323

11. ATP:N-ribosylnicotinamide 5'-phosphotransferase, EC 2.7.1.22
   ATP + N-Ribosylnicotinamide <=> ADP + H+ + Nicotinamide ribonucleotide  (cytosol)
   Genes: AUW17_RS11545
   KEGG R02324